NAD metabolism in Bacillus cereus NVH0597 99
Subsystem of AGORA2 Bacillus cereus NVH0597 99, a genome-scale metabolic model of Bacillus cereus NVH0597 99, version 2.01. It holds 18 reactions and 33 genes.

reaction | equation | compartment | EC | gene rule | PMID
ASPO1: L-aspartate oxidase | L-aspartate + H2O + O2 → Hydrogen peroxide + Ammonium + Oxaloacetate | cytosol | 1.4.3.16 | BC059799_RS10690 or WP_001989925.1 | -
ASPO5: L-aspartate oxidase | L-aspartate + Fumarate → H+ + Iminoaspartate + Succinate | cytosol | 1.4.3.16 | - | -
QULNS: quinolinate synthase | Dihydroxyacetone phosphate + Iminoaspartate → 2 H2O + phosphate + quinolinate(2-) | cytosol | 4.1.99.- | BC059799_RS10680 | -
NNDPR: Nicotinate-Nucleotide Diphosphorylase (Carboxylating) | 2 H+ + 5-Phospho-alpha-D-ribose 1-diphosphate + quinolinate(2-) → CO2 + Nicotinate D-ribonucleotide + Diphosphate | cytosol | 2.4.2.19 | BC059799_RS10685 or (BC059799_RS09340 or WP_000866485.1) | -
NNATr: Nicotinate-Nucleotide Adenylyltransferase | ATP + H+ + Nicotinate D-ribonucleotide → Deamino-NAD+ + Diphosphate | cytosol | 2.7.7.1, 2.7.7.18 | BC059799_RS10195 or (BC059799_RS23170 or WP_038356720.1) or BC059799_RS10195 | -
NADS1: NAD synthase (nh3) | ATP + Deamino-NAD+ + Ammonium → AMP + H+ + NAD+ + Diphosphate | cytosol | 6.3.1.5, 6.3.5.1 | BC059799_RS13480 | -
NNDMBRT: Nicotinate-nucleotide dimethylbenzimidazole phosphoribosyltransferase | 5,6-Dimethylbenzimidazole + Nicotinate D-ribonucleotide → N1-(5-Phospho-alpha-D-ribosyl)-5,6-dimethylbenzimidazole + H+ + Nicotinate | cytosol | 2.4.2.21 | - | -
NAPRT: NAPRTase | H+ + Nicotinate + 5-Phospho-alpha-D-ribose 1-diphosphate → Nicotinate D-ribonucleotide + Diphosphate | cytosol | 2.4.2.11 | WP_000938919.1 or WP_001991083.1 or WP_000222891.1 or BC059799_RS18710 or BC059799_RS21770 | -
NT5C: Nicotinate D-Ribonucleotide Phosphohydrolase | H2O + Nicotinate D-ribonucleotide → Nicotinate D-ribonucleoside + phosphate | cytosol | 3.1.3.-, 3.1.3.5 | BC059799_RS08325 | -
NP1_r: nucleotide phosphatase | H+ + Nicotinate + alpha-D-Ribose 1-phosphate ⇌ Nicotinate D-ribonucleoside + phosphate | cytosol | 2.4.2.1 | (BC059799_RS09865 or BC059799_RS10855 or BC059799_RS17275 or BC059799_RS08255) or (WP_001078446.1 or WP_000110707.1) | -
r0527: Nicotinamide-D-Ribonucleotide Amidohydrolase | H2O + NMN ⇌ Ammonium + Nicotinate D-ribonucleotide | cytosol | 3.5.1.42 | WP_001988934.1 or BC059799_RS03000 or WP_001989149.1 or WP_001991505.1 or BC059799_RS04365 or BC059799_RS23385 | -
ASPO6: L-aspartate oxidase | L-aspartate + O2 → Hydrogen peroxide + H+ + Iminoaspartate | cytosol | 1.4.3.16 | BC059799_RS10690 or WP_001989925.1 | -
NADK: NAD Kinase | ATP + NAD+ → ADP + H+ + NADP+ | cytosol | 2.7.1.23 | WP_000785170.1 or BC059799_RS00115 | -
NADK2: NAD kinase (dTTP) | dTTP + NAD+ → dTDP + H+ + NADP+ | cytosol | 2.7.1.23 | BC059799_RS00115 or WP_000785170.1 | -
NMNAT: nicotinamide-nucleotide adenylyltransferase | ATP + H+ + NMN → NAD+ + Diphosphate | cytosol | 2.7.7.1, 2.7.7.18 | (WP_038356720.1 or BC059799_RS23170) or BC059799_RS10195 | -
NMNPH: NMN phosphatase | ADP + H+ + NMN → ATP + N-Ribosylnicotinamide | cytosol | 3.1.3.2 | BC059799_RS13140 or BC059799_RS26085 | -
PNP: Purine-Nucleoside Phosphorylase | phosphate + N-Ribosylnicotinamide ⇌ H+ + Nicotinamide + alpha-D-Ribose 1-phosphate | cytosol | 2.4.2.-, 2.4.2.1 | (BC059799_RS08255 or BC059799_RS09865 or BC059799_RS10855 or BC059799_RS17275) or BC059799_RS08255 or (WP_001078446.1 or WP_000110707.1) | -
NNAM: nicotinamidase | H2O + Nicotinamide → Nicotinate + Ammonium | cytosol | 3.5.1.19 | BC059799_RS14630 | -